# Ethylbenzene degradation - Burkholderia cepacia ATCC 25416
KEGG pathway bcep00642
Organism: Burkholderia cepacia ATCC 25416 (Prokaryotes > Bacteria > Betaproteobacteria > Burkholderia)
Genes are placed on KEGG's reference pathway by orthology. The organism may not use every step.
Class: Metabolism > Xenobiotics biodegradation and metabolism

Reactions:
- Ethylbenzene => Styrene. Ethylbenzene <=> Styrene + 2 H+ (R05424, EC 1.14.12.12). Catalysed by naphthalene 1,2-dioxygenase ferredoxin component: APZ15_32860.
- Ethylbenzene => (S)-1-Phenylethanol. Ethylbenzene + Oxygen + NADH + H+ <=> (S)-1-Phenylethanol + NAD+ + H2O (R05425, EC 1.14.12.12). Catalysed by naphthalene 1,2-dioxygenase ferredoxin component: APZ15_32860.
- Acetophenone => 2-Hydroxyacetophenone. 2 Acetophenone + Oxygen <=> 2 2-Hydroxyacetophenone (R05427, EC 1.14.12.12). Catalysed by naphthalene 1,2-dioxygenase ferredoxin component: APZ15_32860.
- Benzoylacetyl-CoA => Acetyl-CoA + Benzoyl-CoA. Benzoylacetyl-CoA + CoA <=> Benzoyl-CoA + Acetyl-CoA (R05506, EC 2.3.1.16). Catalysed by acetyl-CoA acyltransferase: APZ15_01455, APZ15_14465, APZ15_31065, APZ15_31095, APZ15_32915.
- (S)-1-Phenylethanol => Acetophenone. (S)-1-Phenylethanol + Oxygen + NADH + H+ <=> Acetophenone + NAD+ + 2 H2O (R05426, EC 1.14.12.12). Catalysed by naphthalene 1,2-dioxygenase ferredoxin component: APZ15_32860.
